# Cardiolipin Biosynthesis CL(i-13:0/14:0/17:0/i-22:0) (SMP0310496)

Organism: Mus musculus
Category: Metabolite Pathway / Metabolic

## Description
Cardiolipin (CL) is an important component of the inner mitochondrial membrane where it constitutes about 20% of the total lipid composition. It is essential for the optimal function of numerous enzymes that are involved in mitochondrial energy metabolism (Wikipedia). Cardiolipin biosynthesis occurs mainly in the mitochondria, but there also exists an alternative synthesis route for CDP-diacylglycerol that takes place in the endoplasmic reticulum. This second route may supplement this pathway. All membrane-localized enzymes are coloured dark green in the image. First, dihydroxyacetone phosphate (or glycerone phosphate) from glycolysis is used by the cytosolic enzyme glycerol-3-phosphate dehydrogenase [NAD(+)] to synthesize sn-glycerol 3-phosphate. Second, the mitochondrial outer membrane enzyme glycerol-3-phosphate acyltransferase esterifies an acyl-group to the sn-1 position of sn-glycerol 3-phosphate to form 1-acyl-sn-glycerol 3-phosphate (lysophosphatidic acid or LPA). Third, the enzyme 1-acyl-sn-glycerol-3-phosphate acyltransferase converts LPA into phosphatidic acid (PA or 1,2-diacyl-sn-glycerol 3-phosphate) by esterifying an acyl-group to the sn-2 position of the glycerol backbone. PA is then transferred to the inner mitochondrial membrane to continue cardiolipin synthesis. Fourth, magnesium-dependent phosphatidate cytidylyltransferase catalyzes the conversion of PA into CDP-diacylglycerol. Fifth, CDP-diacylglycerol--glycerol-3-phosphate 3-phosphatidyltransferase synthesizes phosphatidylglycerophosphate (PGP). Sixth, phosphatidylglycerophosphatase and protein-tyrosine phosphatase dephosphorylates PGP to form phosphatidylglycerol (PG). Last, cardiolipin synthase catalyzes the synthesis of cardiolipin by transferring a phosphatidyl group from a second CDP-diacylglycerol to PG. It requires a divalent metal cation cofactor.

## Reactions among these elements
1. Dihydroxyacetone phosphate + NADH => Glycerol 3-phosphate + NAD; catalysed by Glycerol-3-phosphate dehydrogenase [NAD(+)], cytoplasmic (Gpd1)
2. Isotridecanoyl-CoA + Glycerol 3-phosphate => Coenzyme A + LysoPA(i-13:0/0:0); catalysed by Glycerol-3-phosphate acyltransferase

## Proteins
Glycerol-3-phosphate dehydrogenase [NAD(+)], cytoplasmic (Gpd1, P13707); Glycerol-3-phosphate dehydrogenase [NAD(+)], cytoplasmic (Gpd1, Q5DTS5); 1-Acyl-sn-glycerol-3-phosphate acyltransferase epsilon (Agpat5, Q9D1E8); 1-acyl-sn-glycerol-3-phosphate acyltransferase epsilon (Agpat5, Q8CGN6); Phosphatidate cytidylyltransferase 2 (Cds2, Q99L43); Phosphatidate cytidylyltransferase 2 (Cds2, Q6NSU1); CDP-diacylglycerol--glycerol-3-phosphate 3-phosphatidyltransferase, mitochondrial (Pgs1, Q8BHF7); CDP-diacylglycerol--glycerol-3-phosphate 3-phosphatidyltransferase, mitochondrial (Pgs1, Q8R4R7); Phosphatidylglycerophosphatase and protein-tyrosine phosphatase 1 (Ptpmt1, Q66GT5); Phosphatidylglycerophosphatase and protein-tyrosine phosphatase 1 (Ptpmt1, Q9D622); Glycerol-3-phosphate acyltransferase; Cardiolipin synthase

## Genes in the diagram
Gpam, Crls1

## Metabolites
Coenzyme A; Cytidine monophosphate; Cytidine triphosphate; Dihydroxyacetone phosphate; Glycerol 3-phosphate; Hydrogen Ion; Isotridecanoyl-CoA; LysoPA(i-13:0/0:0); NAD; NADH; PG(16:0/16:0); Phosphate; Pyrophosphate; Tetradecanoyl-CoA ; Water

## References
PMID 3027100, PMID 3755721, PMID 3015943, PMID 1721057, PMID 16682971, PMID 16141072